blankName (saracardoso/Metabolic_Models): Glycine, serine and threonine metabolism
Organism: Homo sapiens
63 reactions and 50 genes.

1. MAR00457, EC 2.7.1.31
   ATP + glycerate -> 3-phospho-D-glycerate + ADP + H+  (cytosol)
   Genes: GLYCTK
   Evidence: PMID 16753811, 216417, 2537226, 6252205
   Rhea 23517, 23516; KEGG R01514; MetaNetX MNXR100328 Closed in the default model.

2. MAR03839, EC 1.1.1.95
   3-phospho-D-glycerate + NAD+ <-> 3-phosphonooxypyruvate + H+ + NADH  (cytosol)
   Genes: PHGDH or UBAC2
   Evidence: PMID 14645240
   KEGG R01513; MetaNetX MNXR102527

3. MAR03841, EC 2.6.1.52
   3-phosphonooxypyruvate + glutamate <-> 3-phosphoserine + AKG  (cytosol)
   Genes: PSAT1
   Evidence: PMID 12633500, 6089514
   KEGG R04173; MetaNetX MNXR103225

4. MAR03843, EC 3.1.3.3
   3-phosphoserine + H2O -> Pi + serine  (cytosol)
   Genes: VPS29 or PSPH
   Evidence: PMID 4307821
   KEGG R00582; MetaNetX MNXR103260 Closed in the default model.

5. MAR03845, EC 2.1.2.1
   serine + THF <-> 5,10-methylene-THF + glycine + H2O  (cytosol)
   Genes: SHMT1
   Evidence: PMID 10762066, 6821365, 8505317
   Rhea 15484, 15481; KEGG R00945; MetaNetX MNXR100142

6. MAR03901, EC 2.1.1.20
   glycine + SAM -> H+ + SAH + sarcosine  (cytosol)
   Genes: GNMT
   Evidence: PMID 9597750
   Rhea 19938, 19937; KEGG R00367; MetaNetX MNXR100391

7. MAR04700, EC 1.5.8.4
   formaldehyde + H+ + NADPH + sarcosine <-> dimethylglycine + H2O + NADP+  (cytosol)
   Genes: PDPR or DMGDH
   KEGG R01565; MetaNetX MNXR107055

8. MAR04582, EC 2.1.4.1
   arginine + glycine -> guanidinoacetate + ornithine  (cytosol)
   Genes: GATM
   Evidence: PMID 15465786, 9148748
   KEGG R00565; MetaNetX MNXR106585 Closed in the default model.

9. Formation of Hexanoyl-Glycine, EC 2.3.1.13
   glycine + hexanoyl-CoA -> CoA + H+ + Hexanoyl-Glycine  (cytosol)
   Genes: GLYAT
   Evidence: PMID 500826, 8283379, 22133302, 8725270 Closed in the default model.

10. Formation of Suberyl-Glycine, EC 2.3.1.13
   glycine + Suberyl Coenzyme A -> CoA + H+ + Suberyl-Glycine  (cytosol)
   Genes: GLYAT
   Evidence: PMID 2775902, 947635 Closed in the default model.

11. MAR03883, EC 4.3.1.17, 4.3.1.19
   serine -> H+ + NH3 + pyruvate  (cytosol)
   Genes: SDS or SDSL or SRR
   Evidence: PMID 4433562
   KEGG R00220; MetaNetX MNXR104339 Closed in the default model.

12. MAR04198, EC 2.6.1.51
   pyruvate + serine -> alanine + hydroxypyruvate  (cytosol)
   Genes: AGXT
   Evidence: PMID 10347152, 6469715
   KEGG R00585; MetaNetX MNXR104504

13. MAR04200, EC 4.3.1.17, 4.3.1.19
   serine -> dehydroalanine + H2O  (cytosol)
   Genes: SDS or SDSL or SRR
   Evidence: PMID 4433562
   KEGG R00590; MetaNetX MNXR104344

14. MAR03974, EC 4.3.1.17, 4.3.1.19
   dehydroalanine + H2O -> H+ + NH3 + pyruvate  (cytosol)
   Genes: SDS or SDSL or SRR
   Evidence: PMID 15618015, 4156834
   KEGG R08698; MetaNetX MNXR94778 Closed in the default model.

15. MAR00460, EC 2.7.1.31
   ATP + glycerate -> 3-phospho-D-glycerate + ADP + H+  (mitochondria)
   Genes: GLYCTK
   Evidence: PMID 16753811, 216417, 2537226, 6252205
   Rhea 23517, 23516; KEGG R01514; MetaNetX MNXR100328 Closed in the default model.

16. MAR03750, EC 2.3.1.13
   CoA + H+ + isobutyrylglycine -> glycine + isobutyryl-CoA  (mitochondria)
   Genes: GLYAT or GLYATL2 or GLYATL1
   Evidence: PMID 3707752
   MetaNetX MNXR103672 Closed in the default model.

17. MAR03771, EC 2.3.1.13
   CoA + H+ + isovalerylglycine <-> glycine + isovaleryl-CoA  (mitochondria)
   Genes: GLYAT or GLYATL2 or GLYATL1
   Evidence: PMID 3707752
   MetaNetX MNXR103670

18. MAR03782, EC 2.3.1.13
   2-methylbutyryl-CoA + glycine -> 2-methylbutyrylglycine + CoA + H+  (mitochondria)
   Genes: GLYAT or GLYATL2 or GLYATL1
   Evidence: PMID 3707752
   MetaNetX MNXR103671 Closed in the default model.

19. MAR03847, EC 2.3.1.29
   CoA + L-2-amino-3-oxobutanoic acid <-> acetyl-CoA + glycine  (mitochondria)
   Genes: GCAT
   Rhea 20739, 20736; KEGG R00371; MetaNetX MNXR100313

20. Acetylation of Glycine
   acetyl-CoA + glycine -> CoA + H+ + Acetyl-Glycine  (mitochondria)
   Evidence: PMID 24816252

21. Acetylation of Threonine
   acetyl-CoA + threonine -> CoA + H+ + Acetyl-Threonine  (mitochondria)
   Evidence: PMID 24816252 Closed in the default model.

22. Acetylation of Homoserine
   acetyl-CoA + homoserine -> CoA + H+ + Acetylhomoserine  (mitochondria)
   Evidence: PMID 24816252 Closed in the default model.

23. MAR04742, EC 2.3.1.37
   glycine + H+ + succinyl-CoA -> 5-aminolevulinate + CO2 + CoA  (mitochondria)
   Genes: ALAS1 or ALAS2 or CPNE7
   Evidence: PMID 7592562
   Rhea 12922, 12921; KEGG R00830; MetaNetX MNXR95695

24. MAR04792, EC 2.1.2.1
   5,10-methylene-THF + glycine + H2O <-> serine + THF  (mitochondria)
   Genes: SHMT2
   Evidence: PMID 10762066, 6821365, 8505317
   Rhea 15484, 15481; KEGG R00945; MetaNetX MNXR100142

25. MAR08434, EC 1.8.1.4, 2.1.2.10
   S-aminomethyldihydrolipoamide + THF -> 5,10-methylene-THF + dihydrolipoamide + H+ + NH3  (mitochondria)
   Genes: DLD and GCSH and AMT and GLDC
   MetaNetX MNXR100067

26. MAR06409, EC 1.8.1.4, 2.1.2.10
   H+ + lipoamide + NADH <-> dihydrolipoamide + NAD+  (mitochondria)
   Genes: DLD and GCSH and AMT and GLDC
   Evidence: PMID 2643922
   KEGG R01698; MetaNetX MNXR100066

27. MAR08436, EC 1.8.1.4, 2.1.2.10
   S-aminomethyldihydrolipoylprotein + THF -> 5,10-methylene-THF + dihydrolipoylprotein + H+ + NH3  (mitochondria)
   Genes: DLD and GCSH and AMT and GLDC
   KEGG R04125; MetaNetX MNXR100068, MNXR100070

28. MAR08437, EC 1.8.1.4, 2.1.2.10
   H+ + lipoylprotein + NADH <-> dihydrolipoylprotein + NAD+  (mitochondria)
   Genes: DLD and GCSH and AMT and GLDC
   KEGG R03815; MetaNetX MNXR100069, MNXR100071

29. MAR08433, EC 1.8.1.4, 2.1.2.10
   glycine + H+ + lipoamide -> CO2 + S-aminomethyldihydrolipoamide  (mitochondria)
   Genes: DLD and GCSH and AMT and GLDC
   MetaNetX MNXR100066

30. MAR08435, EC 1.4.4.2
   glycine + H+ + lipoylprotein -> CO2 + S-aminomethyldihydrolipoylprotein  (mitochondria)
   Genes: DLD and GCSH and AMT and GLDC
   KEGG R03425; MetaNetX MNXR100067, MNXR100069

31. Formation of Propionyl-Glycine, EC 2.3.1.13
   glycine + propanoyl-CoA -> CoA + H+ + Propionyl-Glycine  (mitochondria)
   Genes: GLYAT Closed in the default model.

32. Formation of Tiglylglycine, EC 2.3.1.13
   glycine + tiglyl-CoA -> CoA + H+ + Tiglyl Glycine  (mitochondria)
   Genes: GLYAT Closed in the default model.

33. MAR03770, EC 1.3.8.5
   3-methylcrotonyl-CoA + FADH2 <-> FAD + isovaleryl-CoA  (mitochondria)
   Genes: ACADSB
   KEGG R04095

34. MAR03752, EC 1.3.8.5
   FADH2 + methacrylyl-CoA <-> FAD + isobutyryl-CoA  (mitochondria)
   Genes: ACADSB

35. MAR03772, EC 2.3.1.13
   3-methylcrotonoylglycine + CoA + H+ -> 3-methylcrotonyl-CoA + glycine  (mitochondria)
   Genes: GLYAT or GLYATL2 or GLYATL1
   Evidence: PMID 657530, 11406611
   MetaNetX MNXR103609 Closed in the default model.

36. MAR03784, EC 1.3.8.5
   2-methylbutyryl-CoA + FAD <-> FADH2 + tiglyl-CoA  (mitochondria)
   Genes: ACADSB

37. MAR03849, EC 1.5.3.1, 1.5.99.1
   H2O + O2 + sarcosine -> formaldehyde + glycine + H2O2  (peroxisome)
   Genes: SARDH or PIPOX
   Rhea 13314, 13313; KEGG R00610 Closed in the default model.

38. MAR04789, EC 1.4.3.3
   glycine + H2O + O2 -> glyoxalate + H+ + H2O2 + NH3  (peroxisome)
   Genes: DAO
   KEGG R00366; MetaNetX MNXR100352 Closed in the default model.

39. MAR04791, EC 2.6.1.44
   alanine + glyoxalate -> glycine + pyruvate  (peroxisome)
   Genes: AGXT
   KEGG R00369; MetaNetX MNXR95618 Closed in the default model.

40. MAR04467, EC 2.6.1.51
   pyruvate + serine -> alanine + hydroxypyruvate  (peroxisome)
   Genes: AGXT
   KEGG R00585; MetaNetX MNXR104504 Closed in the default model.

41. MAR03852, EC 1.4.3.21
   aminoacetone + H2O + O2 -> H+ + H2O2 + methylglyoxal + NH3  (cytosol)
   Genes: AOC3
   KEGG R02529; MetaNetX MNXR95149 Closed in the default model.

42. MAR03856, EC 1.1.1.79, 1.1.1.81
   H+ + methylglyoxal + NADH -> D-lactaldehyde + NAD+  (cytosol)
   Genes: GRHPR
   KEGG R02527; MetaNetX MNXR101008

43. MAR03860
   H+ + L-2-amino-3-oxobutanoic acid -> aminoacetone + CO2  (mitochondria)
   KEGG R03758; MetaNetX MNXR95851

44. MAR03939, EC 2.3.1.37
   2-amino-3-oxoadipate + CoA -> glycine + succinyl-CoA  (mitochondria)
   Genes: ALAS1 or ALAS2 or CPNE7
   Evidence: PMID 7592562
   KEGG R00831 Closed in the default model.

45. MAR04199, EC 3.5.1.14
   H2O + N-acetyl-L-alanine -> acetate + alanine  (cytosol)
   Genes: ABHD14A-ACY1 or ACY1
   Evidence: PMID 9518469
   MetaNetX MNXR103710 Closed in the default model.

46. MAR04584, EC 2.7.3.2
   ATP + creatine <-> ADP + creatine-phosphate + H+  (cytosol)
   Genes: CKM or CKMT2 or CKB or CKMT1A or CKMT1B

47. MAR04696, EC 1.1.99.1
   choline + NAD+ -> betaine_aldehyde + H+ + NADH  (cytosol)
   Genes: CHDH
   KEGG R08557; MetaNetX MNXR96697

48. MAR04697, EC 1.2.1.8
   betaine_aldehyde + H2O + NAD+ -> betaine + 2 H+ + NADH  (cytosol)
   Genes: ALDH7A1
   Evidence: PMID 10505788, 7646513
   KEGG R02565; MetaNetX MNXR96237 Closed in the default model.

49. MAR04699, EC 2.1.1.5
   betaine + homocysteine -> dimethylglycine + methionine  (cytosol)
   Genes: BHMT2 or BHMT
   KEGG R02821; MetaNetX MNXR96250 Closed in the default model.

50. MAR04698, EC 1.2.1.8
   betaine_aldehyde + H2O + NADP+ -> betaine + 2 H+ + NADPH  (cytosol)
   Genes: ALDH7A1
   Evidence: PMID 10505788, 7646513
   KEGG R02566; MetaNetX MNXR96238

51. MAR04788, EC 2.6.1.44
   alanine + glyoxalate -> glycine + pyruvate  (mitochondria)
   Genes: AGXT2 or AGXT
   KEGG R00369; MetaNetX MNXR95618 Closed in the default model.

52. MAR08439, EC 1.5.8.4
   dimethylglycine + FAD + H2O -> FADH2 + formaldehyde + sarcosine  (mitochondria)
   Genes: DMGDH
   MetaNetX MNXR97521 Closed in the default model.

53. MAR08441, EC 1.1.99.1
   choline + FAD -> betaine_aldehyde + FADH2  (mitochondria)
   Genes: CHDH
   MetaNetX MNXR96702 Closed in the default model.

54. MAR08440, EC 1.2.1.8
   betaine_aldehyde + H2O + NAD+ -> betaine + 2 H+ + NADH  (mitochondria)
   Genes: ALDH7A1
   KEGG R02565; MetaNetX MNXR96237 Closed in the default model.

55. MAR09718, EC 2.7.1.39
   ATP + homoserine -> ADP + H+ + O-phospho-L-homoserine  (cytosol)
   KEGG R01771; MetaNetX MNXR100737

56. MAR09486, EC 4.2.3.1
   H2O + O-phospho-L-homoserine -> Pi + threonine  (cytosol)
   Genes: THNSL1
   KEGG R01466; MetaNetX MNXR104846

57. MAR04284
   threonine -> acetaldehyde + glycine  (cytosol)
   KEGG R00751; MetaNetX MNXR104833 Closed in the default model.

58. MAR04348, EC 4.3.1.19
   threonine -> 2-oxobutyrate + H+ + NH3  (cytosol)
   Genes: SDS or SDSL
   KEGG R00996; MetaNetX MNXR104714

59. MAR08442, EC 1.2.7.2
   2-oxobutyrate + CoA + NAD+ -> CO2 + NADH + propanoyl-CoA  (cytosol)
   MetaNetX MNXR102133 Closed in the default model.

60. MAR05392, EC 6.3.2.17
   6 ATP + 6 glutamate + THF -> 6 ADP + 6 H+ + 6 Pi + THF-hexaglutamate  (cytosol)
   Genes: FPGS
   Evidence: PMID 16859665, 2645826, 2695555, 7027025, 7142207
   KEGG R00942; MetaNetX MNXR105464

61. MAR05393, EC 3.4.19.9
   6 H2O + THF-hexaglutamate -> 6 glutamate + THF  (cytosol)
   Genes: GGH
   Evidence: PMID 12909365, 16859665
   KEGG R04242; MetaNetX MNXR105465

62. MAR07702, EC 1.1.1.79, 1.1.1.81
   glyoxalate + H+ + NADPH <-> glycolate + NADP+  (cytosol)
   Genes: GRHPR
   KEGG R00465; MetaNetX MNXR100332

63. MAR07703, EC 1.1.3.15
   glycolate + O2 -> glyoxalate + H2O2  (cytosol)
   Genes: HAO1 or HAO2
   KEGG R00475; MetaNetX MNXR100338 Closed in the default model.